One subsystem of Saccharomyces cerevisiae-O-971.67342882049 (SandraCastilloPriego/CarveFungi), a genome-scale metabolic model of Saccharomyces cerevisiae: 52 reactions and 23 genes.
The model file names no subsystems; reactions are grouped by the subsystem or pathway that their identifiers have in BiGG, VMH, KEGG or MetaCyc, so a group may be only a fragment of its pathway.

1. NADPH:oxidized-thioredoxin oxidoreductase (1.8.1.9)
   NADPH(4-) + oxidized thioredoxin -> H+ + NADP(3-) + reduced thioredoxin  (mitochondrion)
   Genes: NP_011974.1
   KEGG R02016

2. ATP:cytidine 5'-phosphotransferase (2.7.1.48)
   ATP(4-) + cytidine -> ADP(3-) + CMP(2-) + H+  (cytosol)
   Genes: NP_014409.1
   KEGG R00513

3. ATP:dTMP phosphotransferase (2.7.4.9|2.7.4.12)
   ATP(4-) + dTMP(2-) <-> ADP(3-) + dTDP(3-)  (cytosol)
   Genes: NP_012591.1
   KEGG R02094

4. ATP:dTDP phosphotransferase (2.7.4.6)
   ATP(4-) + dTDP(3-) -> ADP(3-) + dTTP(4-)  (cytosol)
   Genes: NP_012856.1
   KEGG R02093

5. dTTP:uridine 5'-phosphotransferase (2.7.1.48)
   dTTP(4-) + uridine -> dTDP(3-) + H+ + UMP(2-)  (cytosol)
   Genes: NP_014409.1
   KEGG R02097

6. dTDP phosphohydrolase (3.6.1.5)
   dTDP(3-) + water -> dTMP(2-) + H+ + hydrogenphosphate  (cytosol)
   KEGG R02092

7. UMP/CMP kinase (2.7.4.14|2.7.4.4)
   ATP(4-) + UMP(2-) -> ADP(3-) + UDP(3-)  (cytosol)
   Genes: NP_012901.3
   KEGG R00158

8. 2'-Deoxyuridine 5'-diphosphate:oxidized-thioredoxin 2'-oxidoreductase (1.17.4.1)
   2 H+ + reduced thioredoxin + UDP(3-) -> dUDP(3-) + water + oxidized thioredoxin  (cytosol)
   Genes: NP_012198.3 or NP_010993.1
   KEGG R02018

9. ATP:dUDP phosphotransferase (2.7.4.6)
   ATP(4-) + dUDP(3-) -> ADP(3-) + dUTP(4-)  (cytosol)
   Genes: NP_012856.1
   KEGG R02331

10. dUTP:cytidine 5'-phosphotransferase (2.7.1.48)
   cytidine + dUTP(4-) -> CMP(2-) + dUDP(3-) + H+  (cytosol)
   Genes: NP_014409.1
   KEGG R02372

11. ATP:CMP phosphotransferase (2.7.4.14|2.7.4.25)
   ATP(4-) + CMP(2-) -> ADP(3-) + CDP(3-)  (cytosol)
   Genes: NP_012901.3
   KEGG R00512

12. 2'-Deoxycytidine diphosphate:oxidized-thioredoxin 2'-oxidoreductase (1.17.4.1)
   CDP(3-) + 2 H+ + reduced thioredoxin -> dCDP(3-) + water + oxidized thioredoxin  (cytosol)
   Genes: NP_012198.3 or NP_010993.1
   KEGG R02024

13. ATP:dCDP phosphotransferase (2.7.4.6)
   ATP(4-) + dCDP(3-) -> ADP(3-) + dCTP(4-)  (cytosol)
   Genes: NP_012856.1
   KEGG R02326

14. dCTP:uridine 5'-phosphotransferase (2.7.1.48)
   dCTP(4-) + uridine -> dCDP(3-) + H+ + UMP(2-)  (cytosol)
   Genes: NP_014409.1
   KEGG R02327

15. dCTP:cytidine 5'-phosphotransferase (2.7.1.48)
   cytidine + dCTP(4-) -> CMP(2-) + dCDP(3-) + H+  (cytosol)
   Genes: NP_014409.1
   KEGG R02371

16. NADPH:oxidized-thioredoxin oxidoreductase (1.8.1.9)
   NADPH(4-) + oxidized thioredoxin -> H+ + NADP(3-) + reduced thioredoxin  (cytosol)
   Genes: NP_010640.1
   KEGG R02016

17. ATP:CDP phosphotransferase (2.7.4.6)
   ATP(4-) + CDP(3-) -> ADP(3-) + CTP(4-)  (cytosol)
   Genes: NP_012856.1
   KEGG R00570

18. CDP phosphohydrolase (3.6.1.5)
   CTP(4-) + water -> CDP(3-) + H+ + hydrogenphosphate  (cytosol)
   KEGG R00514

19. CDP phosphohydrolase (3.6.1.5)
   CDP(3-) + water -> CMP(2-) + H+ + hydrogenphosphate  (cytosol)
   KEGG R00514

20. dUTP:uridine 5'-phosphotransferase (2.7.1.48)
   dUTP(4-) + uridine -> dUDP(3-) + H+ + UMP(2-)  (cytosol)
   Genes: NP_014409.1
   KEGG R02332

21. dUTP nucleotidohydrolase (3.6.1.9|3.6.1.19|3.6.1.23)
   dUTP(4-) + water -> dUMP(2-) + H+ + diphosphate(3-)  (cytosol)
   Genes: NP_009811.3
   KEGG R02100

22. 5.10-Methylenetetrahydrofolate:dUMP C-methyltransferase (2.1.1.45)
   dUMP(2-) + (6R)-5,10-methylenetetrahydrofolate(2-) -> dihydrofolate(2-) + dTMP(2-)  (cytosol)
   Genes: NP_014717.2
   KEGG R02101

23. ATP:dUMP phosphotransferase (2.7.4.4|2.7.4.9)
   ATP(4-) + dUMP(2-) -> ADP(3-) + dUDP(3-)  (cytosol)
   Genes: NP_012591.1
   KEGG R02098

24. Orotidine-5'-phosphate:diphosphate phospho-D-ribosyl-transferase (2.4.2.10)
   orotate + 5-O-phosphonato-alpha-D-ribofuranosyl diphosphate(5-) <-> orotidine 5'-phosphate(3-) + diphosphate(3-)  (cytosol)
   Genes: NP_013998.1 or NP_013601.1 or NP_010893.3
   KEGG R01870

25. orotidine-5'-phosphate carboxy-lyase (UMP-forming) (4.1.1.23)
   H+ + orotidine 5'-phosphate(3-) -> carbon dioxide + UMP(2-)  (cytosol)
   Genes: NP_010893.3
   KEGG R00965

26. ATP:UDP phosphotransferase (2.7.4.6)
   ATP(4-) + UDP(3-) -> ADP(3-) + UTP(4-)  (cytosol)
   Genes: NP_012856.1
   KEGG R00156

27. UTP:uridine 5'-phosphotransferase (2.7.1.48)
   uridine + UTP(4-) -> H+ + UDP(3-) + UMP(2-)  (cytosol)
   Genes: NP_014409.1
   KEGG R00967

28. UDP phosphohydrolase (3.6.1.5|3.6.1.6)
   water + UDP(3-) -> H+ + hydrogenphosphate + UMP(2-)  (cytosol)
   KEGG R00155

29. UTP:cytidine 5'-phosphotransferase (2.7.1.48)
   cytidine + UTP(4-) -> CMP(2-) + H+ + UDP(3-)  (cytosol)
   Genes: NP_014409.1
   KEGG R00516

30. UTP phosphohydrolase (3.6.1.5|3.6.1.39)
   water + UTP(4-) -> H+ + hydrogenphosphate + UDP(3-)  (cytosol)
   KEGG R00159

31. UTP:L-glutamine amido-ligase (ADP-forming) (6.3.4.2)
   ATP(4-) + L-glutamine zwitterion + water + UTP(4-) -> ADP(3-) + CTP(4-) + L-glutamate + 2 H+ + hydrogenphosphate  (cytosol)
   Genes: NP_012637.4 or NP_009514.1
   KEGG R00573

32. dTTP:cytidine 5'-phosphotransferase (2.7.1.48)
   cytidine + dTTP(4-) -> CMP(2-) + dTDP(3-) + H+  (cytosol)
   Genes: NP_014409.1
   KEGG R02096

33. dTTP nucleotidohydrolase (3.6.1.5)
   dTTP(4-) + water -> dTDP(3-) + H+ + hydrogenphosphate  (cytosol)
   KEGG R02095

34. GTP:cytidine 5'-phosphotransferase (2.7.1.48)
   cytidine + GTP(4-) -> CMP(2-) + GDP(3-) + H+  (cytosol)
   Genes: NP_014409.1
   KEGG R00517

35. dATP:cytidine 5'-phosphotransferase (2.7.1.48)
   cytidine + dATP(4-) -> CMP(2-) + dADP(3-) + H+  (cytosol)
   Genes: NP_014409.1
   KEGG R01548

36. ITP:cytidine 5'-phosphotransferase (2.7.1.48)
   cytidine + ITP(4-) -> CMP(2-) + H+ + IDP(3-)  (cytosol)
   Genes: NP_014409.1
   KEGG R00962

37. dGTP:cytidine 5'-phosphotransferase (2.7.1.48)
   cytidine + dGTP(4-) -> CMP(2-) + dGDP(3-) + H+  (cytosol)
   Genes: NP_014409.1
   KEGG R02091

38. Cytosine aminohydrolase (3.5.4.1)
   cytosine + water + H+ -> ammonium + uracil  (cytosol)
   Genes: NP_015387.1
   KEGG R00974

39. UMP:diphosphate phospho-D-ribosyltransferase (2.4.2.9)
   5-O-phosphonato-alpha-D-ribofuranosyl diphosphate(5-) + uracil -> diphosphate(3-) + UMP(2-)  (cytosol)
   Genes: NP_011996.2
   KEGG R00966

40. uracil hydro-lyase (adding D-ribose 5-phosphate pseudouridine-5'-phosphate-forming) (4.2.1.70), EC 5.4.99.-, 5.4.99.25, 5.4.99.44, 5.4.99.45
   aldehydo-D-ribose 5-phosphate(2-) + uracil -> water + pseudouridine 5'-phosphate(2-)  (cytosol)
   Genes: NP_015112.1
   KEGG R01055

41. Cytidine aminohydrolase (3.5.4.5)
   cytidine + water + H+ -> ammonium + uridine  (cytosol)
   Genes: NP_013346.1
   KEGG R01878

42. dGTP:uridine 5'-phosphotransferase (2.7.1.48)
   dGTP(4-) + uridine -> dGDP(3-) + H+ + UMP(2-)  (cytosol)
   Genes: NP_014409.1
   KEGG R01880

43. ITP:uridine 5'-phosphotransferase (2.7.1.48)
   ITP(4-) + uridine -> H+ + IDP(3-) + UMP(2-)  (cytosol)
   Genes: NP_014409.1
   KEGG R00970

44. dATP:uridine 5'-phosphotransferase (2.7.1.48)
   dATP(4-) + uridine -> dADP(3-) + H+ + UMP(2-)  (cytosol)
   Genes: NP_014409.1
   KEGG R01549

45. ATP:uridine 5'-phosphotransferase (2.7.1.48)
   ATP(4-) + uridine -> ADP(3-) + H+ + UMP(2-)  (cytosol)
   Genes: NP_014409.1
   KEGG R00964

46. GTP:uridine 5'-phosphotransferase (2.7.1.48)
   GTP(4-) + uridine -> GDP(3-) + H+ + UMP(2-)  (cytosol)
   Genes: NP_014409.1
   KEGG R00968

47. deoxycytidine aminohydrolase (3.5.4.5)
   2'-deoxycytidine + water + H+ -> 2'-deoxyuridine + ammonium  (cytosol)
   Genes: NP_013346.1
   KEGG R02485

48. deoxyuridine:orthophosphate 2-deoxy-D-ribosyltransferase (2.4.2.1|2.4.2.2|2.4.2.3|2.4.2.4)
   2'-deoxyuridine + hydrogenphosphate -> 2-deoxy-alpha-D-ribose 1-phosphate(2-) + uracil  (cytosol)
   Genes: NP_013310.1
   KEGG R02484

49. HCO3-:L-glutamine amido-ligase (ADP-forming. carbamate-phosphorylating) (6.3.5.5)
   2 ATP(4-) + L-glutamine zwitterion + water + hydrogencarbonate -> 2 ADP(3-) + carbamoyl phosphate(2-) + L-glutamate + 2 H+ + hydrogenphosphate  (cytosol)
   Genes: NP_012405.2
   KEGG R00575

50. carbamoyl-phosphate:L-aspartate carbamoyltransferase (2.1.3.2)
   L-aspartate + carbamoyl phosphate(2-) -> N-carbamoyl-L-aspartate(2-) + H+ + hydrogenphosphate  (cytosol)
   Genes: NP_012405.2
   KEGG R01397

51. (S)-dihydroorotate amidohydrolase (3.5.2.3)
   N-carbamoyl-L-aspartate(2-) + H+ <-> (S)-dihydroorotate + water  (cytosol)
   Genes: NP_013524.1
   KEGG R01993

52. (S)-dihydroorotate:quinone oxidoreductase (1.3.98.1)
   (S)-dihydroorotate + fumarate(2-) -> orotate + succinate(2-)  (cytosol)
   Genes: NP_012706.1
   KEGG R01867

Genes: NP_012198.3, NP_010993.1, NP_012706.1, NP_010640.1, NP_011974.1, NP_014717.2, NP_012405.2, NP_013310.1, NP_013998.1, NP_013601.1, NP_010893.3, NP_011996.2, NP_014409.1, NP_012901.3, NP_012591.1, NP_012856.1, NP_013524.1, NP_015387.1, NP_013346.1, NP_009811.3, NP_015112.1, NP_012637.4, NP_009514.1

Subsystem: Pyrimidine metabolism